Purine synthesis in Limosilactobacillus reuteri MM2-3
Subsystem of Lactobacillus_reuteri_MM2_3_ (opencobra/cobratoolbox), a genome-scale metabolic model of Limosilactobacillus reuteri MM2-3. It holds 11 reactions and 13 genes.

reaction | equation | compartment | EC | gene rule | PMID
adenylsuccinate lyase | N6-(1,2-Dicarboxyethyl)-AMP ⇌ AMP + Fumarate | cytosol | 4.3.2.2 | 585517.3.peg.540 | -
adenylosuccinate lyase | (S)-2-[5-Amino-1-(5-phospho-D-ribosyl)imidazole-4-carboxamido]succinate ⇌ Fumarate + 5-Amino-1-(5-Phospho-D-ribosyl)imidazole-4-carboxamide | cytosol | 4.3.2.2 | 585517.3.peg.540 | -
phosphoribosylaminoimidazolecarboxamide formyltransferase | 5-Amino-1-(5-Phospho-D-ribosyl)imidazole-4-carboxamide + 10-Formyltetrahydrofolate ⇌ 5-Formamido-1-(5-phospho-D-ribosyl)imidazole-4-carboxamide + 5,6,7,8-Tetrahydrofolate | cytosol | 2.1.2.3 | 585517.3.peg.548 | -
IMP cyclohydrolase | Water + IMP ⇌ 5-Formamido-1-(5-phospho-D-ribosyl)imidazole-4-carboxamide | cytosol | 2.1.2.3, 3.5.4.10 | 585517.3.peg.548 | -
glutamine phosphoribosyldiphosphate amidotransferase | Water + L-glutamine + 5-Phospho-alpha-D-ribose 1-diphosphate → Diphosphate + L-glutamate(1-) + 5-Phospho-beta-D-ribosylamine | cytosol | 2.4.2.14 | 585517.3.peg.545 | -
phosphoribosylglycinamide synthetase | ATP + Glycine + 5-Phospho-beta-D-ribosylamine → proton + hydrogenphosphate + ADP + N1-(5-Phospho-D-ribosyl)glycinamide | cytosol | - | 585517.3.peg.549 | -
phosphoribosylglycinamide formyltransferase, irreversible | 10-Formyltetrahydrofolate + N1-(5-Phospho-D-ribosyl)glycinamide → proton + 5,6,7,8-Tetrahydrofolate + N2-Formyl-N1-(5-phospho-D-ribosyl)glycinamide | cytosol | - | 585517.3.peg.547 | -
phosphoribosylformylglycinamidine synthase | Water + ATP + L-glutamine + N2-Formyl-N1-(5-phospho-D-ribosyl)glycinamide → proton + hydrogenphosphate + L-glutamate(1-) + ADP + 2-(Formamido)-N1-(5-phospho-D-ribosyl)acetamidine | cytosol | 6.3.5.3 | (585517.3.peg.542 and 585517.3.peg.543) or 585517.3.peg.544 | -
phosphoribosylaminoimidazole synthase | ATP + 2-(Formamido)-N1-(5-phospho-D-ribosyl)acetamidine → 2 proton + hydrogenphosphate + 5-amino-1-(5-phospho-D-ribosyl)imidazole + ADP | cytosol | 6.3.3.1 | 585517.3.peg.546 | -
Phosphoribosylaminoimidazole carboxylase | 5-amino-1-(5-phospho-D-ribosyl)imidazole + ATP + Bicarbonate → proton + hydrogenphosphate + 5-amino-1-(5-phospho-D-ribosyl)imidazole-4-carboxylate + ADP | cytosol | - | (585517.3.peg.538 or 585517.3.peg.642) and 585517.3.peg.539 | -
phosphoribosylaminoimidazolesuccinocarboxamide synthase | 5-amino-1-(5-phospho-D-ribosyl)imidazole-4-carboxylate + ATP + L-aspartate(1-) → proton + hydrogenphosphate + ADP + (S)-2-[5-Amino-1-(5-phospho-D-ribosyl)imidazole-4-carboxamido]succinate | cytosol | 6.3.2.6 | 585517.3.peg.541 | -

Genes: 585517.3.peg.540, 585517.3.peg.548, 585517.3.peg.538, 585517.3.peg.642, 585517.3.peg.539, 585517.3.peg.547, 585517.3.peg.545, 585517.3.peg.549, 585517.3.peg.546, 585517.3.peg.541, 585517.3.peg.542, 585517.3.peg.543, 585517.3.peg.544